One subsystem of Staphylococcus aureus subsp. aureus N315_GCF_000009645.1.seed (wupeng1998/PEAR), a genome-scale metabolic model of Staphylococcus aureus subsp. aureus N315: 6 reactions and 5 genes.
The model file names no subsystems; reactions are grouped by the subsystem or pathway that their identifiers have in BiGG, VMH, KEGG or MetaCyc, so a group may be only a fragment of its pathway.

reaction | equation | compartment | EC | gene rule | PMID
adenylyltransferase and sulfurtransferase MOCS3 | PPi + Carboxyadenylated-MPT-synthases -> ATP + MPT-Synthases [c0] | cytosol | 2.7.7.80 | WP_000076930.1 | -
thiocarboxylated molybdopterin synthase:cyclic pyranopterin monophosphate sulfurtransferase | Molybdopterin + 2 MPT-Synthases [c0] -> H2O + 8-amino-2,12,12-trihydroxy-4,4a,5a,6,9,10,11,11a,12,12a-decahydro-[1,3,2]dioxaphosphinino[4',5':5,6]pyrano[3,2-g]pteridine 2-oxide + 2 Thiocarboxylated-MPT-synthases | cytosol | 2.8.1.12 | WP_000808495.1 | -
rxn41896_c0 | H2O + 8-amino-2,12,12-trihydroxy-4,4a,5a,6,9,10,11,11a,12,12a-decahydro-[1,3,2]dioxaphosphinino[4',5':5,6]pyrano[3,2-g]pteridine 2-oxide + 2 Thiocarboxylated-MPT-synthases <-> 4 H+ + Molybdopterin + 2 C-terminal Gly-Gly residue | cytosol | 2.8.1.12 | WP_000808495.1 | -
rxn45996_c0 | H2O + (8S)-3',8-cyclo-7,8-dihydroguanosine 5'-triphosphate <-> PPi + 8-amino-2,12,12-trihydroxy-4,4a,5a,6,9,10,11,11a,12,12a-decahydro-[1,3,2]dioxaphosphinino[4',5':5,6]pyrano[3,2-g]pteridine 2-oxide | cytosol | 4.6.1.17 | WP_000134526.1 | -
rxn45425_c0 | S-Adenosyl-L-methionine + GTP + A(H2) <-> L-Methionine + H+ + 5'-Deoxyadenosine + an oxidized electron carrier + (8S)-3',8-cyclo-7,8-dihydroguanosine 5'-triphosphate | cytosol | 4.1.99.22 | WP_000230173.1 | -
adenylyl-molybdopterin:molybdate molybdate transferase (AMP-forming) | H+ + Molybdate + 5'-O-{[({[(5aR,8R,9aR)-2-amino-4-oxo-6-sulfanyl-7-sulfido-3,5,5a,8,9a,10-hexahydro-4H-pyrano[3,2-g]pteridin-8-yl]methoxy}phosphinato)oxy]phosphinato}adenosine -> H2O + AMP + Mo-molybdopterin | cytosol | 2.10.1.1 | WP_000259717.1 | -

Subsystem: molybdenum cofactor biosynthesis